16bestgem Ectocarpus sp7: NADH repair (prokaryotes)
Organism: Ectocarpus
3 reactions and 6 genes.

- NADH + H2O => (S)-NADHX in the cytosol. RXN-12753, no gene assigned.
- NADH + H2O => (R)-NADHX in the cytosol. RXN-12754, no gene assigned.
- (R)-NADHX => (S)-NADHX in the cytosol. (6R)-6beta-hydroxy-1,4,5,6-tetrahydronicotinamide-adenine-dinucleotide 6-epimerase, encoded by (Ec_27_001750_1) or (Ec_11_005000_2 and Ec_11_005000_3 and Ec_11_005000_1) or (Ec_10_006030_1 and Ec_01_000340_1) or (Ec_01_000340_1).